Glycerophospholipid metabolism in Salmonella enterica subsp enterica serovar Montevideo str SARB31 (part 1 of 2)
Subsystem of AGORA2 Salmonella enterica subsp enterica serovar Montevideo str SARB31, a genome-scale metabolic model of Salmonella enterica subsp enterica serovar Montevideo str SARB31, version 2.01. It holds 204 reactions and 65 genes.

- 2-Acyl-1-(1-Alkenyl)-Sn-Glycero-3-Phosphate + H2O ⇌ 1-Alkenyl-2-acylglycerol + 2 H+ + phosphate in the cytosol. 2-Acyl-1-(1-alkenyl)-sn-glycero-3-phosphate hydrolase, encoded by WP_000830105.1.
- 1-Alkenyl-2-acylglycerol + CDPcholine ⇌ Choline plasmalogen + CMP + H+ in the cytosol. CDPcholine:1-alkenyl-2-acylglycerol cholinephosphotransferase, encoded by WP_000040001.1.
- 1-alkyl-sn-glycerol 3-phosphate(1-) + Acetyl-CoA + H+ ⇌ 2-Acetyl-1-alkyl-sn-glycero-3-phosphate + CoA in the cytosol. Acetyl-CoA:1-alkyl-sn-glycero-3-phosphate 2-O-acetyltransferase, encoded by SEEM031_RS35750 or WP_001263889.1.
- 14-methyl-hexa-decanoyl-ACP + CoA ⇌ acyl carrier protein + fa12coa,Anteiso-C17:0 CoA Anteisoheptadecanoyl-CoA in the cytosol. 14-methyl-hexa-decanoyl-ACP[acyl-carrier-protein] transferase (EC 2.3.1.180), encoded by SEEM031_RS28710.
- 2-methylbutanoyl-CoA(4-) + acyl carrier protein ⇌ 2-methylbutanoyl-ACP,2-methylbutyryl-ACP + CoA in the cytosol. 2-methylbutanoyl-CoA[acyl-carrier-protein] transferase (EC 2.3.1.180), encoded by SEEM031_RS28710.
- 12-methyl-tetra-decanoyl-ACP + CoA ⇌ acyl carrier protein + fa4coa,Anteiso-C15:0 CoA Anteisopentadecanoyl-CoA in the cytosol. 12-methyl-tetra-decanoyl-ACP[acyl-carrier-protein] transferase (EC 2.3.1.180), encoded by SEEM031_RS28710.
- acyl carrier protein + isobutyryl-CoA(4-) ⇌ 2-methylpropionyl-ACP,isobutyryl-ACP + CoA in the cytosol. 2-methylpropionyl-CoA[acyl-carrier-protein] transferase (EC 2.3.1.180), encoded by SEEM031_RS28710.
- 14-methyl-pentadecanoyl-ACP + CoA ⇌ acyl carrier protein + fa6coa,Iso-C16:0 CoA Isohexadecanoyl-CoA in the cytosol. 14-methyl-pentadecanoyl-ACP[acyl-carrier-protein] transferase (EC 2.3.1.180), encoded by SEEM031_RS28710.
- 15-methyl-hexa-decanoyl-ACP + CoA ⇌ acyl carrier protein + fa11coa, Iso-C17:0 CoA Isoheptadecanoyl-CoA in the cytosol. 15-methyl-hexa-decanoyl-ACP[acyl-carrier-protein] transferase (EC 2.3.1.180), encoded by SEEM031_RS28710.
- 13-methyl-tetra-decanoyl-ACP + CoA ⇌ acyl carrier protein + fa3coa,Iso-C15:0 CoA Isopentadecanoyl-CoA in the cytosol. 13-methyl-tetra-decanoyl-ACP[acyl-carrier-protein] transferase (EC 2.3.1.180), encoded by SEEM031_RS28710.
- 12-methyl-tridecanoyl-ACP + CoA ⇌ acyl carrier protein + fa1coa,Iso-C14:0 CoA Isotetradecanoyl-CoA in the cytosol. 12-methyl-tridecanoyl-ACP[acyl-carrier-protein] transferase (EC 2.3.1.180), encoded by SEEM031_RS28710.
- acyl carrier protein + Isovaleryl-CoA ⇌ 3-methylbutanoyl-ACP,isovaleryl-ACP + CoA in the cytosol. 3-methylbutanoyl-CoA[acyl-carrier-protein] transferase (EC 2.3.1.180), encoded by SEEM031_RS28710.
- CoA + Palmitoyl-ACP (n-C16:0ACP) ⇌ acyl carrier protein + Palmitoyl-CoA (n-C16:0CoA) in the cytosol. hexadecanoyl-ACP[acyl-carrier-protein] transferase (EC 2.3.1.180), encoded by SEEM031_RS28710.
- CoA + Octadecanoyl-ACP (n-C18:0ACP) ⇌ acyl carrier protein + Stearoyl-CoA (n-C18:0CoA) in the cytosol. stearyl-ACP[acyl-carrier-protein] transferase (EC 2.3.1.180), encoded by SEEM031_RS28710.
- CoA + Myristoyl-ACP (n-C14:0ACP) ⇌ acyl carrier protein + Tetradecanoyl-CoA (n-C14:0CoA) in the cytosol. tetradecanoyl-ACP[acyl-carrier-protein] transferase (EC 2.3.1.180), encoded by SEEM031_RS28710.
- 1-tetradecanoyl-sn-glycerol 3-phosphate + Tetradecanoyl-CoA (n-C14:0CoA) → CoA + 1,2-ditetradecanoyl-sn-glycerol 3-phosphate in the cytosol. myristoyl-1-acylglycerol-3-phosphate O-acyltransferase (EC 2.3.1.51), encoded by SEEM031_RS34580.
- CTP + H+ + 1,2-ditetradecanoyl-sn-glycerol 3-phosphate → CDP-1,2-ditetradecanoylglycerol + Diphosphate in the cytosol. CDP-diacylglycerol synthetase (n-C14:0) (EC 2.7.7.41), encoded by SEEM031_RS37680 or WP_000922422.1.
- CDP-1,2-ditetradecanoylglycerol + H2O → CMP + 2 H+ + 1,2-ditetradecanoyl-sn-glycerol 3-phosphate in the cytosol. CDP-Diacylglycerol pyrophostatase (n-C14:0) (EC 3.6.1.26), encoded by SEEM031_RS29000.
- CDP-1,2-ditetradecanoylglycerol + Glycerol 3-phosphate → CMP + H+ + Phosphatidylglycerophosphate (ditetradecanoyl, n-C14:0) in the cytosol. Phosphatidylglycerol synthase (n-C14:0) (EC 2.7.8.5), encoded by SEEM031_RS26115 or WP_001160195.1.
- H2O + Phosphatidylglycerophosphate (ditetradecanoyl, n-C14:0) → Phosphatidylglycerol (ditetradecanoyl, n-C14:0) + phosphate in the cytosol. phosphatidylglycerol phosphate phosphatase (n-C14:0) (EC 3.1.3.27), encoded by (WP_000154063.1 or SEEM031_RS44050) or (WP_000948651.1 or SEEM031_RS42555).
- 2 Phosphatidylglycerol (ditetradecanoyl, n-C14:0) ⇌ cardiolipin (tetratetradecanoyl, n-C14:0) + Glycerol in the cytosol. myristoyl-cardiolipin synthase (EC 2.7.8.-), encoded by SEEM031_RS27025 or SEEM031_RS42695.
- 2 Phosphatidylglycerol (dihexadecanoyl, n-C16:0) ⇌ cardiolipin (tetrahexadecanoyl, n-C16:0) + Glycerol in the cytosol. palmitoyl-cardiolipin synthase (EC 2.7.8.-), encoded by SEEM031_RS42695 or SEEM031_RS27025.
- 2 Phosphatidylglycerol (dioctadecanoyl, n-C18:0) ⇌ cardiolipin (tetraoctadecanoyl, n-C18:0) + Glycerol in the cytosol. stearoyl-cardiolipin synthase (EC 2.7.8.-), encoded by SEEM031_RS42695 or SEEM031_RS27025.
- 2 Phosphatidylglycerol (12-methyl-tetradecanoyl, anteiso-C15) ⇌ cardiolipin (12-methyl-tetradecanoyl, anteiso-C15) + Glycerol in the cytosol. anteisopentadecanoyl-cardiolipin synthase (EC 2.7.8.-), encoded by SEEM031_RS42695 or SEEM031_RS27025.
- 2 Phosphatidylglycerol (14-methyl-hexadecanoyl, anteiso-C17) ⇌ cardiolipin (14-methyl-hexadecanoyl, anteiso-C17) + Glycerol in the cytosol. anteisoheptadecanoyl-cardiolipin synthase (EC 2.7.8.-), encoded by SEEM031_RS42695 or SEEM031_RS27025.
- 2 Phosphatidylglycerol (12-methyltridecanoyl, iso-C14) ⇌ cardiolipin (12-methyl-tridecanoyl, iso-C14) + Glycerol in the cytosol. isotetradecanoyl-cardiolipin synthase (EC 2.7.8.-), encoded by SEEM031_RS42695 or SEEM031_RS27025.
- 2 Phosphatidylglycerol (13-methyltetradecanoyl, iso-C15) ⇌ cardiolipin (13-methyl-tetradecanoyl, iso-C15) + Glycerol in the cytosol. isopentadecanoyl-cardiolipin synthase (EC 2.7.8.-), encoded by SEEM031_RS27025 or SEEM031_RS42695.
- 2 Phosphatidylglycerol (14-methylpentadecanoyl, iso-C16) ⇌ cardiolipin (14-methyl-pentadecanoyl, iso-C16) + Glycerol in the cytosol. isohexadecanoyl-cardiolipin synthase (EC 2.7.8.-), encoded by SEEM031_RS27025 or SEEM031_RS42695.
- 2 Phosphatidylglycerol (15-methyl-hexadecanoyl, iso-C17) ⇌ cardiolipin (15-methyl-hexadecanoyl, iso-C17) + Glycerol in the cytosol. isoheptadecanoyl-cardiolipin synthase (EC 2.7.8.-), encoded by SEEM031_RS27025 or SEEM031_RS42695.
- Glycerol + NAD+ → glycerone + H+ + NADH in the cytosol. Glycerol dehydrogenase (EC 1.1.1.6), encoded by (WP_000374041.1 or SEEM031_RS40665 or SEEM031_RS28805 or WP_000258837.1 or SEEM031_RS30280) or (SEEM031_RS28805 or SEEM031_RS40665 or WP_000374041.1 or WP_000258837.1 or SEEM031_RS30280).
- ATP + Glycerol → ADP + Glycerol 3-phosphate + H+ in the cytosol. Glycerol Kinase (EC 2.7.1.30), encoded by SEEM031_RS28895 or WP_000136807.1.
- Dodecanoyl-ACP (n-C12:0ACP) + Glycerol 3-phosphate → 1-acyl-sn-glycerol 3-phosphate(2-) + acyl carrier protein in the cytosol. glycerol-3-phosphate acyltransferase (C12:0) (EC 2.3.1.15), encoded by (SEEM031_RS32765 or WP_001272785.1) or (SEEM031_RS28700 and SEEM031_RS34410).
- 1-acyl-sn-glycerol 3-phosphate(2-) + Dodecanoyl-ACP (n-C12:0ACP) → acyl carrier protein + 1,2-didodecanoyl-sn-glycerol 3-phosphate in the cytosol. 1-tetradecanoyl-sn-glycerol 3-phosphate O-acyltransferase (n-C12:0) (EC 2.3.1.51), encoded by SEEM031_RS34580.
- CTP + H+ + 1,2-didodecanoyl-sn-glycerol 3-phosphate → CDP-1,2-didodecanoylglycerol + Diphosphate in the cytosol. CDP-diacylglycerol synthetase (n-C12:0) (EC 2.7.7.41), encoded by SEEM031_RS37680 or WP_000922422.1.
- CDP-1,2-didodecanoylglycerol + H2O → CMP + 2 H+ + 1,2-didodecanoyl-sn-glycerol 3-phosphate in the cytosol. CDP-Diacylglycerol pyrophostatase (n-C12:0) (EC 3.6.1.26), encoded by SEEM031_RS29000.
- CDP-1,2-didodecanoylglycerol + Glycerol 3-phosphate → CMP + H+ + Phosphatidylglycerophosphate (didodecanoyl, n-C12:0) in the cytosol. Phosphatidylglycerol synthase (n-C12:0) (EC 2.7.8.5), encoded by SEEM031_RS26115 or WP_001160195.1.
- H2O + Phosphatidylglycerophosphate (didodecanoyl, n-C12:0) → Phosphatidylglycerol (didodecanoyl, n-C12:0) + phosphate in the cytosol. phosphatidylglycerol phosphate phosphatase (n-C14:0) (EC 3.1.3.27), encoded by (WP_000154063.1 or SEEM031_RS44050) or (SEEM031_RS42555 or WP_000948651.1).
- CDP-1,2-didodecanoylglycerol + L-serine → CMP + H+ + phosphatidylserine (didodecanoyl, n-C12:0) in the cytosol. Phosphatidylserine syntase (n-C12:0) (EC 2.7.8.8), encoded by SEEM031_RS23575.
- H+ + phosphatidylserine (didodecanoyl, n-C12:0) → CO2 + phosphatidylethanolamine (didodecanoyl, n-C12:0) in the cytosol. Phosphatidylserine decarboxylase (n-C12:0) (EC 4.1.1.65), encoded by SEEM031_RS32190.
- 1-acyl-sn-glycerol 3-phosphate(2-) + H2O → laurate + Glycerol 3-phosphate + H+ in the cytosol. Lysophospholipase L1 (2-acylglycerophosphotidate, n-C12:0) (EC 3.1.1.5), encoded by WP_000487685.1 or SEEM031_RS37200.
- Glycerol 3-phosphate + Myristoyl-ACP (n-C14:0ACP) → 1-tetradecanoyl-sn-glycerol 3-phosphate + acyl carrier protein in the cytosol. glycerol-3-phosphate acyltransferase (C14:0) (EC 2.3.1.15), encoded by (WP_001272785.1 or SEEM031_RS32765) or (SEEM031_RS28700 and SEEM031_RS34410).
- 1-tetradecanoyl-sn-glycerol 3-phosphate + Myristoyl-ACP (n-C14:0ACP) → acyl carrier protein + 1,2-ditetradecanoyl-sn-glycerol 3-phosphate in the cytosol. 1-tetradecanoyl-sn-glycerol 3-phosphate O-acyltransferase (n-C14:0) (EC 2.3.1.51), encoded by SEEM031_RS34580.
- 1-tetradecanoyl-sn-glycerol 3-phosphate + H2O → Glycerol 3-phosphate + H+ + tetradecanoate (n-C14:0) in the cytosol. Lysophospholipase L1 (2-acylglycerophosphotidate, n-C14:0) (EC 3.1.1.5), encoded by WP_000487685.1 or SEEM031_RS37200.
- Glycerol 3-phosphate + cis-tetradec-7-enoyl-[acyl-carrier protein] (n-C14:1) → 1-tetradec-7-enoyl-sn-glycerol 3-phosphate + acyl carrier protein in the cytosol. glycerol-3-phosphate acyltransferase (C14:1) (EC 2.3.1.15), encoded by (WP_001272785.1 or SEEM031_RS32765) or (SEEM031_RS34410 and SEEM031_RS28700).
- 1-tetradec-7-enoyl-sn-glycerol 3-phosphate + cis-tetradec-7-enoyl-[acyl-carrier protein] (n-C14:1) → acyl carrier protein + 1,2-ditetradec-7-enoyl-sn-glycerol 3-phosphate in the cytosol. 1-tetradec-7-enoyl-sn-glycerol 3-phosphate O-acyltransferase (n-C14:1) (EC 2.3.1.51), encoded by SEEM031_RS34580.
- CTP + H+ + 1,2-ditetradec-7-enoyl-sn-glycerol 3-phosphate → CDP-1,2-ditetradec-7-enoylglycerol + Diphosphate in the cytosol. CDP-diacylglycerol synthetase (n-C14:1) (EC 2.7.7.41), encoded by SEEM031_RS37680 or WP_000922422.1.
- CDP-1,2-ditetradec-7-enoylglycerol + H2O → CMP + 2 H+ + 1,2-ditetradec-7-enoyl-sn-glycerol 3-phosphate in the cytosol. CDP-Diacylglycerol pyrophostatase (n-C14:1) (EC 3.6.1.26), encoded by SEEM031_RS29000.
- CDP-1,2-ditetradec-7-enoylglycerol + Glycerol 3-phosphate → CMP + H+ + Phosphatidylglycerophosphate (ditetradec-7-enoyl, n-C14:1) in the cytosol. Phosphatidylglycerol synthase (n-C14:1) (EC 2.7.8.5), encoded by WP_001160195.1 or SEEM031_RS26115.
- H2O + Phosphatidylglycerophosphate (ditetradec-7-enoyl, n-C14:1) → Phosphatidylglycerol (ditetradec-7-enoyl, n-C14:1) + phosphate in the cytosol. phosphatidylglycerol phosphate phosphatase (n-C14:1) (EC 3.1.3.27), encoded by (WP_000154063.1 or SEEM031_RS44050) or (SEEM031_RS42555 or WP_000948651.1).
- CDP-1,2-ditetradec-7-enoylglycerol + L-serine → CMP + H+ + phosphatidylserine (ditetradec-7-enoyl, n-C14:1) in the cytosol. Phosphatidylserine syntase (n-C14:1) (EC 2.7.8.8), encoded by SEEM031_RS23575.
- H+ + phosphatidylserine (ditetradec-7-enoyl, n-C14:1) → CO2 + phosphatidylethanolamine (ditetradec-7-enoyl, n-C14:1) in the cytosol. Phosphatidylserine decarboxylase (n-C14:1) (EC 4.1.1.65), encoded by SEEM031_RS32190.
- 1-tetradec-7-enoyl-sn-glycerol 3-phosphate + H2O → Glycerol 3-phosphate + H+ + tetradecenoate (n-C14:1) in the cytosol. Lysophospholipase L1 (2-acylglycerophosphotidate, n-C14:1) (EC 3.1.1.5), encoded by WP_000487685.1 or SEEM031_RS37200.
- Glycerol 3-phosphate + Palmitoyl-ACP (n-C16:0ACP) → 1-hexadecanoyl-sn-glycerol 3-phosphate + acyl carrier protein in the cytosol. glycerol-3-phosphate acyltransferase (C16:0) (EC 2.3.1.15), encoded by (SEEM031_RS32765 or WP_001272785.1) or (SEEM031_RS28700 and SEEM031_RS34410).
- 1-hexadecanoyl-sn-glycerol 3-phosphate + Palmitoyl-CoA (n-C16:0CoA) → CoA + 1,2-dihexadecanoyl-sn-glycerol 3-phosphate in the cytosol. palmitoyl-1-acylglycerol-3-phosphate O-acyltransferase (EC 2.3.1.51), encoded by SEEM031_RS34580.
- CTP + H+ + 1,2-dihexadecanoyl-sn-glycerol 3-phosphate → CDP-1,2-dihexadecanoylglycerol + Diphosphate in the cytosol. CDP-diacylglycerol synthetase (n-C16:0) (EC 2.7.7.41), encoded by WP_000922422.1 or SEEM031_RS37680.
- CDP-1,2-dihexadecanoylglycerol + H2O → CMP + 2 H+ + 1,2-dihexadecanoyl-sn-glycerol 3-phosphate in the cytosol. CDP-Diacylglycerol pyrophostatase (n-C16:0) (EC 3.6.1.26), encoded by SEEM031_RS29000.
- CDP-1,2-dihexadecanoylglycerol + Glycerol 3-phosphate → CMP + H+ + Phosphatidylglycerophosphate (dihexadecanoyl, n-C16:0) in the cytosol. Phosphatidylglycerol synthase (n-C16:0) (EC 2.7.8.5), encoded by SEEM031_RS26115 or WP_001160195.1.
- H2O + Phosphatidylglycerophosphate (dihexadecanoyl, n-C16:0) → Phosphatidylglycerol (dihexadecanoyl, n-C16:0) + phosphate in the cytosol. phosphatidylglycerol phosphate phosphatase (n-C16:0) (EC 3.1.3.27), encoded by (SEEM031_RS44050 or WP_000154063.1) or (SEEM031_RS42555 or WP_000948651.1).
- CDP-1,2-dihexadecanoylglycerol + L-serine → CMP + H+ + phosphatidylserine (dihexadecanoyl, n-C16:0) in the cytosol. Phosphatidylserine syntase (n-C16:0) (EC 2.7.8.8), encoded by SEEM031_RS23575.
- H+ + phosphatidylserine (dihexadecanoyl, n-C16:0) → CO2 + phosphatidylethanolamine (dihexadecanoyl, n-C16:0) in the cytosol. Phosphatidylserine decarboxylase (n-C16:0) (EC 4.1.1.65), encoded by SEEM031_RS32190.
- 1-hexadecanoyl-sn-glycerol 3-phosphate + Palmitoyl-ACP (n-C16:0ACP) → acyl carrier protein + 1,2-dihexadecanoyl-sn-glycerol 3-phosphate in the cytosol. 1-hexadecanoyl-sn-glycerol 3-phosphate O-acyltransferase (n-C16:0) (EC 2.3.1.51), encoded by SEEM031_RS34580.
- 1-hexadecanoyl-sn-glycerol 3-phosphate + H2O → Glycerol 3-phosphate + H+ + Hexadecanoate (n-C16:0) in the cytosol. Lysophospholipase L1 (2-acylglycerophosphotidate, n-C16:0) (EC 3.1.1.5), encoded by SEEM031_RS37200 or WP_000487685.1.
- Glycerol 3-phosphate + cis-hexadec-9-enoyl-[acyl-carrier protein] (n-C16:1) → 1-hexadec-9-enoyl-sn-glycerol 3-phosphate + acyl carrier protein in the cytosol. glycerol-3-phosphate acyltransferase (C16:1) (EC 2.3.1.15), encoded by (WP_001272785.1 or SEEM031_RS32765) or (SEEM031_RS28700 and SEEM031_RS34410).
- 1-hexadec-9-enoyl-sn-glycerol 3-phosphate + cis-hexadec-9-enoyl-[acyl-carrier protein] (n-C16:1) → acyl carrier protein + 1,2-dihexadec-9-enoyl-sn-glycerol 3-phosphate in the cytosol. 1-hexadec-7-enoyl-sn-glycerol 3-phosphate O-acyltransferase (n-C16:1) (EC 2.3.1.51), encoded by SEEM031_RS34580.
- CTP + H+ + 1,2-dihexadec-9-enoyl-sn-glycerol 3-phosphate → CDP-1,2-dihexadec-9-enoylglycerol + Diphosphate in the cytosol. CDP-diacylglycerol synthetase (n-C16:1) (EC 2.7.7.41), encoded by WP_000922422.1 or SEEM031_RS37680.
- CDP-1,2-dihexadec-9-enoylglycerol + H2O → CMP + 2 H+ + 1,2-dihexadec-9-enoyl-sn-glycerol 3-phosphate in the cytosol. CDP-Diacylglycerol pyrophostatase (n-C16:1) (EC 3.6.1.26), encoded by SEEM031_RS29000.
- CDP-1,2-dihexadec-9-enoylglycerol + Glycerol 3-phosphate → CMP + H+ + Phosphatidylglycerophosphate (dihexadec-9-enoyl, n-C16:1) in the cytosol. Phosphatidylglycerol synthase (n-C16:1) (EC 2.7.8.5), encoded by WP_001160195.1 or SEEM031_RS26115.
- H2O + Phosphatidylglycerophosphate (dihexadec-9-enoyl, n-C16:1) → Phosphatidylglycerol (dihexadec-9-enoyl, n-C16:1) + phosphate in the cytosol. phosphatidylglycerol phosphate phosphatase (n-C16:1) (EC 3.1.3.27), encoded by (WP_000154063.1 or SEEM031_RS44050) or (SEEM031_RS42555 or WP_000948651.1).
- CDP-1,2-dihexadec-9-enoylglycerol + L-serine → CMP + H+ + phosphatidylserine (dihexadec-9-enoyl, n-C16:1) in the cytosol. Phosphatidylserine syntase (n-C16:1) (EC 2.7.8.8), encoded by SEEM031_RS23575.
- H+ + phosphatidylserine (dihexadec-9-enoyl, n-C16:1) → CO2 + phosphatidylethanolamine (dihexadec-9enoyl, n-C16:1) in the cytosol. Phosphatidylserine decarboxylase (n-C16:1) (EC 4.1.1.65), encoded by SEEM031_RS32190.
- 1-hexadec-9-enoyl-sn-glycerol 3-phosphate + H2O → Glycerol 3-phosphate + H+ + Hexadecenoate (n-C16:1) in the cytosol. Lysophospholipase L1 (2-acylglycerophosphotidate, n-C16:1) (EC 3.1.1.5), encoded by SEEM031_RS37200 or WP_000487685.1.
- Glycerol 3-phosphate + Octadecanoyl-ACP (n-C18:0ACP) → 1-octadecanoyl-sn-glycerol 3-phosphate + acyl carrier protein in the cytosol. glycerol-3-phosphate acyltransferase (C18:0) (EC 2.3.1.15), encoded by (SEEM031_RS32765 or WP_001272785.1) or (SEEM031_RS34410 and SEEM031_RS28700).
- 1-octadecanoyl-sn-glycerol 3-phosphate + Stearoyl-CoA (n-C18:0CoA) → CoA + 1,2-dioctadecanoyl-sn-glycerol 3-phosphate in the cytosol. stearoyl-1-acylglycerol-3-phosphate O-acyltransferase (EC 2.3.1.51), encoded by SEEM031_RS34580.
- CTP + H+ + 1,2-dioctadecanoyl-sn-glycerol 3-phosphate → CDP-1,2-dioctadecanoylglycerol + Diphosphate in the cytosol. CDP-diacylglycerol synthetase (n-C18:0) (EC 2.7.7.41), encoded by WP_000922422.1 or SEEM031_RS37680.
- CDP-1,2-dioctadecanoylglycerol + H2O → CMP + 2 H+ + 1,2-dioctadecanoyl-sn-glycerol 3-phosphate in the cytosol. CDP-Diacylglycerol pyrophostatase (n-C18:0) (EC 3.6.1.26), encoded by SEEM031_RS29000.
- CDP-1,2-dioctadecanoylglycerol + Glycerol 3-phosphate → CMP + H+ + Phosphatidylglycerophosphate (dioctadecanoyl, n-C18:0) in the cytosol. Phosphatidylglycerol synthase (n-C18:0) (EC 2.7.8.5), encoded by WP_001160195.1 or SEEM031_RS26115.
- H2O + Phosphatidylglycerophosphate (dioctadecanoyl, n-C18:0) → Phosphatidylglycerol (dioctadecanoyl, n-C18:0) + phosphate in the cytosol. phosphatidylglycerol phosphate phosphatase (n-C18:0) (EC 3.1.3.27), encoded by (SEEM031_RS44050 or WP_000154063.1) or (SEEM031_RS42555 or WP_000948651.1).
- CDP-1,2-dioctadecanoylglycerol + L-serine → CMP + H+ + phosphatidylserine (dioctadecanoyl, n-C18:0) in the cytosol. Phosphatidylserine syntase (n-C18:0) (EC 2.7.8.8), encoded by SEEM031_RS23575.
- H+ + phosphatidylserine (dioctadecanoyl, n-C18:0) → CO2 + phosphatidylethanolamine (dioctadecanoyl, n-C18:0) in the cytosol. Phosphatidylserine decarboxylase (n-C18:0) (EC 4.1.1.65), encoded by SEEM031_RS32190.
- 1-octadecanoyl-sn-glycerol 3-phosphate + Octadecanoyl-ACP (n-C18:0ACP) → acyl carrier protein + 1,2-dioctadecanoyl-sn-glycerol 3-phosphate in the cytosol. 1-octadecanoyl-sn-glycerol 3-phosphate O-acyltransferase (n-C18:0) (EC 2.3.1.51), encoded by SEEM031_RS34580.
- 1-octadecanoyl-sn-glycerol 3-phosphate + H2O → Glycerol 3-phosphate + H+ + octadecanoate (n-C18:0) in the cytosol. Lysophospholipase L1 (2-acylglycerophosphotidate, n-C18:0) (EC 3.1.1.5), encoded by SEEM031_RS37200 or WP_000487685.1.
- Glycerol 3-phosphate + cis-octadec-11-enoyl-[acyl-carrier protein] (n-C18:1) → 1-octadec-11-enoyl-sn-glycerol 3-phosphate + acyl carrier protein in the cytosol. glycerol-3-phosphate acyltransferase (C18:1) (EC 2.3.1.15), encoded by (SEEM031_RS32765 or WP_001272785.1) or (SEEM031_RS34410 and SEEM031_RS28700).
- 1-octadec-11-enoyl-sn-glycerol 3-phosphate + cis-octadec-11-enoyl-[acyl-carrier protein] (n-C18:1) → acyl carrier protein + 1,2-dioctadec-11-enoyl-sn-glycerol 3-phosphate in the cytosol. 1-octadec-7-enoyl-sn-glycerol 3-phosphate O-acyltransferase (n-C18:1) (EC 2.3.1.51), encoded by SEEM031_RS34580.
- CTP + H+ + 1,2-dioctadec-11-enoyl-sn-glycerol 3-phosphate → CDP-1,2-dioctadec-11-enoylglycerol + Diphosphate in the cytosol. CDP-diacylglycerol synthetase (n-C18:1) (EC 2.7.7.41), encoded by SEEM031_RS37680 or WP_000922422.1.
- CDP-1,2-dioctadec-11-enoylglycerol + H2O → CMP + 2 H+ + 1,2-dioctadec-11-enoyl-sn-glycerol 3-phosphate in the cytosol. CDP-Diacylglycerol pyrophostatase (n-C18:1) (EC 3.6.1.26), encoded by SEEM031_RS29000.
- CDP-1,2-dioctadec-11-enoylglycerol + Glycerol 3-phosphate → CMP + H+ + Phosphatidylglycerophosphate (dioctadec-11-enoyl, n-C18:1) in the cytosol. Phosphatidylglycerol synthase (n-C18:1) (EC 2.7.8.5), encoded by SEEM031_RS26115 or WP_001160195.1.
- H2O + Phosphatidylglycerophosphate (dioctadec-11-enoyl, n-C18:1) → Phosphatidylglycerol (dioctadec-11-enoyl, n-C18:1) + phosphate in the cytosol. phosphatidylglycerol phosphate phosphatase (n-C18:1) (EC 3.1.3.27), encoded by (SEEM031_RS44050 or WP_000154063.1) or (SEEM031_RS42555 or WP_000948651.1).
- CDP-1,2-dioctadec-11-enoylglycerol + L-serine → CMP + H+ + phosphatidylserine (dioctadec-11-enoyl, n-C18:1) in the cytosol. Phosphatidylserine syntase (n-C18:1) (EC 2.7.8.8), encoded by SEEM031_RS23575.
- H+ + phosphatidylserine (dioctadec-11-enoyl, n-C18:1) → CO2 + phosphatidylethanolamine (dioctadec-11-enoyl, n-C18:1) in the cytosol. Phosphatidylserine decarboxylase (n-C18:1) (EC 4.1.1.65), encoded by SEEM031_RS32190.
- 1-octadec-11-enoyl-sn-glycerol 3-phosphate + H2O → Glycerol 3-phosphate + H+ + octadecenoate (n-C18:1) in the cytosol. Lysophospholipase L1 (2-acylglycerophosphotidate, n-C18:1) (EC 3.1.1.5), encoded by SEEM031_RS37200 or WP_000487685.1.
- fa4coa,Anteiso-C15:0 CoA Anteisopentadecanoyl-CoA + Glycerol 3-phosphate + H+ → 1-anteisopentadecanoyl-sn-glycerol 3-phosphate (12-methyl-tetradecanoyl, anteiso-C15) + CoA in the cytosol. anteisopentadecanoyl-glycerol-3-phosphate O-acyltransferase (EC 2.3.1.15), encoded by (WP_001272785.1 or SEEM031_RS32765) or (SEEM031_RS34410 and SEEM031_RS28700).
- 1-anteisopentadecanoyl-sn-glycerol 3-phosphate (12-methyl-tetradecanoyl, anteiso-C15) + fa4coa,Anteiso-C15:0 CoA Anteisopentadecanoyl-CoA → CoA + H+ + 1,2-dianteisopentadecanoyl-sn-glycerol 3-phosphate (12-methyl-tetradecanoyl, anteiso-C15) in the cytosol. anteisopentadecanoyl-1-acylglycerol-3-phosphate O-acyltransferase (EC 2.3.1.51), encoded by SEEM031_RS34580.
- CTP + H+ + 1,2-dianteisopentadecanoyl-sn-glycerol 3-phosphate (12-methyl-tetradecanoyl, anteiso-C15) → CDP-1,2-dianteisopentadecanoylglycerol (12-methyl-tetradecanoyl, anteiso-C15) + Diphosphate in the cytosol. anteisopentadecanoyl-phosphatidate cytidylyltransferase (EC 2.7.7.41), encoded by SEEM031_RS37680 or WP_000922422.1.
- CDP-1,2-dianteisopentadecanoylglycerol (12-methyl-tetradecanoyl, anteiso-C15) + Glycerol 3-phosphate → CMP + H+ + Phosphatidylglycerophosphate (12-methyl-tetradecanoyl, anteiso-C15) in the cytosol. anteisopentadecanoyl-CDPdiacylglycerolsn-glycerol-3-phosphate 3-phosphatidyltransferase (EC 2.7.8.5), encoded by WP_001160195.1 or SEEM031_RS26115.
- H2O + Phosphatidylglycerophosphate (12-methyl-tetradecanoyl, anteiso-C15) → Phosphatidylglycerol (12-methyl-tetradecanoyl, anteiso-C15) + phosphate in the cytosol. anteisopentadecanoyl-Phosphatidylglycerophosphate phosphohydrolase (EC 3.1.3.27), encoded by (SEEM031_RS44050 or WP_000154063.1) or (SEEM031_RS42555 or WP_000948651.1).
- CDP-1,2-dianteisopentadecanoylglycerol (12-methyl-tetradecanoyl, anteiso-C15) + L-serine → CMP + H+ + Phosphatidylserine (12-methyl-tetradecanoyl, anteiso-C15) in the cytosol. anteisopentadecanoyl-CDPdiacylglycerol-serine O-phosphatidyltransferase (EC 2.7.8.8), encoded by SEEM031_RS23575.
- H+ + Phosphatidylserine (12-methyl-tetradecanoyl, anteiso-C15) → CO2 + Phosphatidylethanolamine (12-methyl-tetradecanoyl, anteiso-C15) in the cytosol. anteisopentadecanoyl-phosphatidylserine decarboxylase (EC 4.1.1.65), encoded by SEEM031_RS32190.
- fa12coa,Anteiso-C17:0 CoA Anteisoheptadecanoyl-CoA + Glycerol 3-phosphate → 1-anteisoheptadecanoyl-sn-glycerol 3-phosphate (14-methyl-hexadecanoyl, anteiso-C17) + CoA in the cytosol. anteisoheptadecanoyl-glycerol-3-phosphate O-acyltransferase (EC 2.3.1.15), encoded by (SEEM031_RS32765 or WP_001272785.1) or (SEEM031_RS28700 and SEEM031_RS34410).
- 1-anteisoheptadecanoyl-sn-glycerol 3-phosphate (14-methyl-hexadecanoyl, anteiso-C17) + fa12coa,Anteiso-C17:0 CoA Anteisoheptadecanoyl-CoA → CoA + 1,2-dianteisoheptadecanoyl-sn-glycerol 3-phosphate (14-methyl-hexadecanoyl, anteiso-C17) in the cytosol. anteisoheptadecanoyl-1-acylglycerol-3-phosphate O-acyltransferase (EC 2.3.1.51), encoded by SEEM031_RS34580.
- CTP + H+ + 1,2-dianteisoheptadecanoyl-sn-glycerol 3-phosphate (14-methyl-hexadecanoyl, anteiso-C17) → CDP-1,2-dianteisoheptadecanoylglycerol (14-methyl-hexadecanoyl, anteiso-C17) + Diphosphate in the cytosol. anteisoheptadecanoyl-phosphatidate cytidylyltransferase (EC 2.7.7.41), encoded by WP_000922422.1 or SEEM031_RS37680.
- CDP-1,2-dianteisoheptadecanoylglycerol (14-methyl-hexadecanoyl, anteiso-C17) + Glycerol 3-phosphate → CMP + H+ + Phosphatidylglycerophosphate (14-methyl-hexadecanoyl, anteiso-C17) in the cytosol. anteisoheptadecanoyl-CDPdiacylglycerolsn-glycerol-3-phosphate 3-phosphatidyltransferase (EC 2.7.8.5), encoded by SEEM031_RS26115 or WP_001160195.1.
- H2O + Phosphatidylglycerophosphate (14-methyl-hexadecanoyl, anteiso-C17) → Phosphatidylglycerol (14-methyl-hexadecanoyl, anteiso-C17) + phosphate in the cytosol. anteisoheptadecanoyl-Phosphatidylglycerophosphate phosphohydrolase (EC 3.1.3.27), encoded by (SEEM031_RS44050 or WP_000154063.1) or (SEEM031_RS42555 or WP_000948651.1).
- CDP-1,2-dianteisoheptadecanoylglycerol (14-methyl-hexadecanoyl, anteiso-C17) + L-serine → CMP + H+ + Phosphatidylserine (14-methyl-hexadecanoyl, anteiso-C17) in the cytosol. anteisoheptadecanoyl-CDPdiacylglycerol-serine O-phosphatidyltransferase (EC 2.7.8.8), encoded by SEEM031_RS23575.
- H+ + Phosphatidylserine (14-methyl-hexadecanoyl, anteiso-C17) → CO2 + Phosphatidylethanolamine (14-methyl-hexadecanoyl, anteiso-C17) in the cytosol. anteisoheptadecanoyl-phosphatidylserine decarboxylase (EC 4.1.1.65), encoded by SEEM031_RS32190.